Amino sugar and nucleotide sugar metabolism in Xanthomonas sacchari
Subsystem of KBase model GCF_000815185.1, a genome-scale metabolic model of Xanthomonas sacchari. It holds 9 reactions and 9 genes.
The model file names no subsystems; reactions are grouped by the subsystem or pathway that their identifiers have in BiGG, VMH, KEGG or MetaCyc, so a group may be only a fragment of its pathway.

- H2O + Chitobiose -> 2 N-Acetyl-D-glucosamine in the cytosol. chitobiose N-acetylglucosaminohydrolase (EC 3.2.1.52), encoded by SB85_RS00705.
- ATP + N-Acetyl-D-glucosamine <-> ADP + H+ + N-Acetyl-D-glucosamine 6-phosphate in the cytosol. ATP:N-acetyl-D-glucosamine 6-phosphotransferase (EC 2.7.1.59), encoded by SB85_RS00725.
- H2O + N-Acetyl-D-glucosamine 6-phosphate <-> Acetate + D-Glucosamine phosphate in the cytosol. N-Acetyl-D-glucosamine-6-phosphate amidohydrolase (EC 3.5.1.25), encoded by SB85_RS15740 and SB85_RS16830.
- H2O + D-Glucosamine phosphate -> NH3 + D-fructose-6-phosphate in the cytosol. D-glucosamine-6-phosphate aminohydrolase (ketol isomerizing) (EC 3.5.99.6), encoded by SB85_RS16825.
- Acetyl-CoA + D-Glucosamine1-phosphate -> CoA + H+ + N-Acetyl-D-glucosamine1-phosphate in the cytosol. Acetyl-CoA:D-glucosamine-1-phosphate N-acetyltransferase (EC 2.3.1.157), encoded by SB85_RS09915.
- UTP + N-Acetyl-D-glucosamine1-phosphate <-> PPi + UDP-N-acetylglucosamine in the cytosol. UTP:N-acetyl-alpha-D-glucosamine-1-phosphate uridylyltransferase (EC 2.7.7.23), encoded by SB85_RS09915.
- UDP-N-acetylglucosamine <-> UDP-N-acetyl-D-galactosamine in the cytosol. UDP-N-acetyl-D-glucosamine 4-epimerase (EC 5.1.3.2, 5.1.3.7), encoded by SB85_RS03400 and SB85_RS20325.
- UDP-N-acetylglucosamine + Phosphoenolpyruvate <-> Phosphate + UDP-N-acetylglucosamine enolpyruvate in the cytosol. Phosphoenolpyruvate:UDP-N-acetyl-D-glucosamine 1-carboxyvinyl-transferase (EC 2.5.1.7), encoded by SB85_RS19355.
- NADPH + H+ + UDP-N-acetylglucosamine enolpyruvate -> NADP + UDP-MurNAc in the cytosol. UDP-N-acetylmuramate:NADP+ oxidoreductase (EC 1.1.1.158, 1.3.1.98), no gene assigned.